Bile acid metabolism in Escherichia coli KTE223
Subsystem of AGORA2 Escherichia coli KTE223, a genome-scale metabolic model of Escherichia coli KTE223, version 2.01. It holds 6 reactions and 2 genes.

1. 7-alpha-hydroxysteroid dehydrogenase
   Cholate + NAD+ <-> 3alpha,12alpha-Dihydroxy-7-oxo-5beta-cholanate + H+ + NADH  (cytosol)

2. 7-alpha hydroxysteroid dehydrogenase, NAD+ dependent, cholate specific, periplasmatic
   Cholate [periplasm] + NAD+ [cytosol] <-> 3alpha,12alpha-Dihydroxy-7-oxo-5beta-cholanate [periplasm] + H+ [cytosol] + NADH [cytosol]

3. 7-alpha hydroxysteroid dehydrogenase, NAD+ dependent, chenodeoxycholate specific, periplasmatic
   chenodeoxycholate [periplasm] + NAD+ [cytosol] <-> 7-Dehydrochenodeoxycholate [periplasm] + H+ [cytosol] + NADH [cytosol]

4. Glycodeoxycholate hydrolysis by bile salt hydrolase (EC 3.5.1.24), periplasmatic
   Glycodeoxycholic Acid + H2O -> deoxycholic acid + Glycine + H+  (periplasm)

5. rxn03289
   3alpha,7alpha,12alpha,24-Tetrahydroxy-5beta-cholestanoyl-CoA + NAD+ <-> 3alpha,7alpha,12alpha-trihydroxy-24-oxo-5beta-cholestan-26-oyl-CoA(4-) + H+ + NADH  (cytosol)
   Genes: A17K_RS00780 or A17K_RS08660

6. Taurodeoxycholate hydrolysis by bile salt hydrolase (EC 3.5.1.24), periplasmatic
   H2O + Taurodeoxycholic acid -> deoxycholic acid + Taurine  (periplasm)